Exchange and demand reactions in Escherichia coli str. K-12 substr. MG1655
Subsystem of iJO1366_updated (auz107/DS_Lab), a genome-scale metabolic model of Escherichia coli str. K-12 substr. MG1655. It holds 330 reactions.

Boundary reactions, cytoplasm, leaves the system: p-Cresol; 5'-deoxyribose; Aminoacetaldehyde; S-Adenosyl-4-methylthio-2-oxobutanoate; (2R,4S)-2-methyl-2,3,3,4-tetrahydroxytetrahydrofuran; Oxamate.

Boundary reactions, extracellular, leaves the system: (R)-Propane-1,2-diol; (S)-Propane-1,2-diol; 1,4-alpha-D-glucan; 1,5-Diaminopentane; 2',3'-Cyclic AMP; 2',3'-Cyclic CMP; 2',3'-Cyclic GMP; 2',3'-Cyclic UMP; 2,3-diaminopropionate; meso-2,6-Diaminoheptanedioate; 2-Dehydro-3-deoxy-D-gluconate; 3,4-Dihydroxyphenylacetaldehyde; 3'-AMP; 3'-cmp; 3'-GMP; 3-hydroxycinnamic acid; 3-Hydroxypropanoate; 3-(3-hydroxy-phenyl)propionate; 3'-UMP; 4-Aminobutanoate; 4-Hydroxyphenylacetaldehyde; 5-Dehydro-D-gluconate; 5-Methylthio-D-ribose; L-alanine-D-glutamate; L-alanine-D-glutamate-meso-2,6-diaminoheptanedioate; L-alanine-D-glutamate-meso-2,6-diaminoheptanedioate-D-alanine; L-alanine-L-glutamate; Acetate; Acetoacetate; Acetaldehyde; N-Acetyl-D-galactosamine; N-Acetyl-D-galactosamine 1-phosphate; N-Acetyl-D-glucosamine; N-Acetyl-D-glucosamine 1-phosphate; N-Acetyl-D-mannosamine; N-Acetylmuramate; N-Acetylneuraminate; 4-Amino-4-deoxy-L-arabinose modified core oligosaccharide lipid A; O-Acetyl-L-serine; Adenine; Adenosine; Adenosylcobalamin; silver; Agmatine; 2-Oxoglutarate; beta-Alanine; D-Alanine; L-Alanine; D-Alanyl-D-alanine; D-Allose; Allantoin; AMP; N-Acetyl-D-glucosamine(anhydrous)N-Acetylmuramic acid; L-Arabinose; Arbutin; aerobactin minus Fe3; Aerobactin; L-Arginine; L-Ascorbate; L-Asparagine; arsenite; L-Aspartate; Biotin; Butyrate (n-C4:0); butanesulfonate; Cobinamide; Cadmium; Cys-Gly; Choline; N,N'-diacetylchitobiose; Citrate; Chloramphenicol; CMP; core oligosaccharide lipid A; core oligosaccharide lipid A diphosphate; coprogen; coprogen unloaded (no Fe(III)); L-Carnitine; D-Carnitine; Cytosine; Cu+; Hydrogen cyanide; Cyanate; D-Cysteine; L-Cysteine; Cytidine; Deoxyadenosine; dAMP; Decanoate (n-C10:0); dCMP; Deoxycytidine; Dodecanoate (n-C12:0); dGMP; Deoxyguanosine; Dihydroxyacetone; dIMP; Deoxyinosine; Dimethyl sulfide; Dimethyl sulfoxide; Dopamine; doxorubicin; dTMP; dUMP; Deoxyuridine; (enterobacterial common antigen)x4 core oligosaccharide lipid A; phosphoethanolamine KDO(2)-lipid (A); Enterochelin; Ethanolamine; ethanesulfonate; Ethanol; D-Fructose 6-phosphate; Formaldehyde; Fe(III)dicitrate; ferric 2,3-dihydroxybenzoylserine; Fe(III)hydroxamate; Fe(III)hydoxamate, unloaded; Ferrichrome; Ferrichrome minus Fe(III); Fe-enterobactin; ferroxamine; ferroxamine minus Fe(3); Formate; D-Fructose; fructoselysine; D-Fructuronate; L-Fucose; Fumarate; fusidic acid; D-Glucose 1-phosphate; sn-Glycero-3-phosphocholine; sn-Glycero-3-phosphoethanolamine; Glycerophosphoglycerol; sn-Glycero-3-phospho-1-inositol; Glycerophosphoserine; D-Glucose 6-phosphate; D-Galactose; beta D-Galactose; alpha-D-Galactose 1-phosphate; D-Galactarate; D-Galactonate; L-Galactonate; Galactitol; D-Galacturonate; D-Glucosamine; D-Glucosamine 6-phosphate; gamma-butyrobetaine; GDP; D-Gluconate; D-Glucarate; D-Glucuronate.

Boundary reactions, extracellular, leaves the system: D-Glucuronate 1-phosphate; L-Glutamine; L-Glutamate; Glycine; D-Glyceraldehyde; Glycine betaine; Glycerol; (R)-Glycerate; Glycerol 2-phosphate; Glycerol 3-phosphate; Glycolate; GMP; Guanosine; Oxidized glutathione; Reduced glutathione; GTP; Guanine; H2; Hydrogen peroxide; Hydrogen sulfide; hepta-acylated core oligosaccharide lipid A (E. coli); hepta-acylated KDO(2)-lipid (A); Hexadecanoate (n-C16:0); Hexadecenoate (n-C16:1); Hg2+; L-Histidine; L-Homoserine; Hexanoate (n-C6:0); Hypoxanthine; L-Idonate; L-Isoleucine; IMP; Indole; myo-Inositol; Inosine; Isethionic acid; KDO(2)-lipid IV(A); D-Lactate; L-Lactate; Lactose; L-Leucine; KDO(2)-lipid (A); cold adapted KDO(2)-lipid (A); Lipoate; L-Lysine; L-Lyxose; D-Malate; L-Malate; Maltose; Maltohexaose; Maltopentaose; Maltotriose; Maltotetraose; D-Mannose; D-Mannose 6-phosphate; 2(alpha-D-Mannosyl)-D-glycerate; Melibiose; Methanol; D-Methionine; L-Methionine; L-methionine-R-sulfoxide; L-Methionine Sulfoxide; minocycline; myo-Inositol hexakisphosphate; S-Methyl-L-methionine; D-Mannitol; methanesulfonate; Nitrous oxide; Nicotinate; NMN; Nitric oxide; Nitrite; Nitrate; novobiocin; (O16 antigen)x4 core oligosaccharide lipid A; Superoxide anion; octadecanoate (n-C18:0); octadecenoate (n-C18:1); octanoate (n-C8:0); Ornithine; Orotate; Phenylacetaldehyde; Phenethylamine; L-Phenylalanine; Protoheme; (R)-Pantothenate; Propionate (n-C3:0); Propanal; Phenylpropanoate; Phosphonate; L-Proline; L-Prolinylglycine; psicoselysine; O-Phospho-L-serine; Putrescine; Pyridoxamine; Pyridoxal; Pyridoxine; Pyruvate; Quinate; alpha-D-Ribose 5-phosphate; rifampin; D-Ribose; L-Rhamnose; D-Sorbitol; D-Serine; L-Serine; Shikimate; sulfur dioxide; Sulfite; Spermidine; Succinate; Sucrose; sulfoacetate; D-tartrate; L-tartrate; Taurine; Thiocyanate; Thiamin; L-Threonine; L-Threonine O-3-phosphate; Thymine; Thymidine; trimethylamine; Trimethylamine N-oxide; Trehalose; L-Tryptophan; Thiosulfate; tetradecanoate (n-C14:0); tetradecenoate (n-C14:1); tetracycline; Tyramine; L-Tyrosine; Phosphotyrosine; UDP-N-acetyl-D-glucosamine; UDP-N-acetyl-D-galactosamine; UDPglucose; UDPgalactose; UDP-D-glucuronate; UMP; Uracil; Urea; Uridine; L-Valine; Xanthine; Xanthosine 5'-phosphate; Xanthosine; D-Xylose; L-Xylulose.

Boundary reactions, extracellular, both ways: Calcium; Cob(I)alamin; Chloride; CO2; Co2+; Cu2+; Fe2+; Fe3+; D-Glucose; H+; H2O; potassium; magnesium; Mn2+; Molybdate; Sodium; Ammonium; nickel; O2; Phosphate; Selenate; selenite; Sulfate; tungstate; Zinc.